AGORA2 Streptococcus agalactiae MRI Z1 198: O-glycan degradation
Organism: Streptococcus agalactiae MRI Z1 198
4 reactions and 1 gene.

reaction | equation | compartment | EC | gene rule | PMID
GD1BS: GD1b synthase | CMP-N-acetyl-beta-neuraminate(2-) + ganglioside GM1 <=> CMP + GD1b + H+ | cytosol | - | SAG0111_RS120465 | -
GD2S: GD2 synthase | N-Acetyl-D-galactosaminyl-1,4-beta-N-acetylneuraminyl-2,3-alpha-D- galactosyl-1,4-beta-D-glucosylceramide + CMP-N-acetyl-beta-neuraminate(2-) <=> CMP + GD2 + H+ | cytosol | - | SAG0111_RS120465 | -
GQ1S: GQ1 synthase | CMP-N-acetyl-beta-neuraminate(2-) + GT1a <=> CMP + GQ1 + H+ | cytosol | - | SAG0111_RS120465 | -
GT1BS: GT1b synthase | CMP-N-acetyl-beta-neuraminate(2-) + N-acetylneuraminosyl-D-galactosyl-N-acetyl-D-galactosaminyl-(N-acetylneuraminosyl)-D-galactosyl-D-glucosylceramide dianion <=> CMP + GT1b + H+ | cytosol | - | SAG0111_RS120465 | -